One subsystem of EMBL GEMs Variovorax paradoxus EPS, a genome-scale metabolic model of Variovorax paradoxus EPS: 56 reactions and 45 genes.
The model file names no subsystems; reactions are grouped by the subsystem or pathway that their identifiers have in BiGG, VMH, KEGG or MetaCyc, so a group may be only a fragment of its pathway.

reaction | equation | compartment | EC | gene rule | PMID
Acyl-CoA dehydrogenase (butanoyl-CoA) | Butanoyl-CoA + FAD ⇌ Crotonoyl-CoA + FADH2 | cytosol | 1.3.99.3 | WP_013539298.1 or WP_013539340.1 or WP_013539341.1 or WP_013539868.1 or WP_013540041.1 or WP_013540689.1 or WP_013541590.1 or WP_013543729.1 | -
3-hydroxyacyl-CoA dehydratase (3-hydroxybutanoyl-CoA) | (S)-3-Hydroxybutanoyl-CoA ⇌ Crotonoyl-CoA + H2O | cytosol | 4.2.1.55 | WP_013538516.1 or WP_013538578.1 or WP_013540562.1 or WP_013541600.1 or WP_013542306.1 or WP_013543611.1 or WP_013543974.1 | -
Acyl-CoA dehydrogenase (hexanoyl-CoA) | FAD + Hexanoyl-CoA (n-C6:0CoA) ⇌ FADH2 + Trans-Hex-2-enoyl-CoA | cytosol | 1.3.99.3 | WP_013539298.1 or WP_013539340.1 or WP_013539341.1 or WP_013539868.1 or WP_013540041.1 or WP_013540689.1 or WP_013541590.1 or WP_013543729.1 | -
3-hydroxyacyl-CoA dehydratase (3-hydroxyhexanoyl-CoA) | (S)-3-Hydroxyhexanoyl-CoA ⇌ H2O + Trans-Hex-2-enoyl-CoA | cytosol | 4.2.1.74 | WP_013538516.1 or WP_013538578.1 or WP_013540562.1 or WP_013542306.1 or WP_013543611.1 or WP_013543974.1 | -
Acyl-CoA dehydrogenase (octanoyl-CoA) | FAD + Octanoyl-CoA (n-C8:0CoA) ⇌ FADH2 + Trans-Oct-2-enoyl-CoA | cytosol | 1.3.99.3 | WP_013539298.1 or WP_013539340.1 or WP_013539341.1 or WP_013539868.1 or WP_013540041.1 or WP_013540689.1 or WP_013541590.1 | -
3-hydroxyacyl-CoA dehydratase (3-hydroxyoctanoyl-CoA) | (S)-3-Hydroxyoctanoyl-CoA ⇌ H2O + Trans-Oct-2-enoyl-CoA | cytosol | 4.2.1.74 | WP_013538516.1 or WP_013538578.1 or WP_013540562.1 or WP_013542306.1 or WP_013543611.1 or WP_013543974.1 | -
Acyl-CoA dehydrogenase (dodecanoyl-CoA) | Dodecanoyl-CoA (n-C12:0CoA) + FAD → Trans-Dodec-2-enoyl-CoA + FADH2 | cytosol | 1.3.99.3 | WP_013539298.1 or WP_013539340.1 or WP_013539341.1 or WP_013539868.1 or WP_013540041.1 or WP_013540689.1 or WP_013541590.1 | -
3-hydroxyacyl-CoA dehydratase (3-hydroxydodecanoyl-CoA) | (S)-3-Hydroxydodecanoyl-CoA ⇌ Trans-Dodec-2-enoyl-CoA + H2O | cytosol | 4.2.1.74 | WP_013538516.1 or WP_013538578.1 or WP_013540562.1 or WP_013542306.1 or WP_013543611.1 or WP_013543974.1 | -
Acyl-CoA dehydrogenase (tetradecanoyl-CoA) | FAD + Tetradecanoyl-CoA (n-C14:0CoA) ⇌ FADH2 + Trans-Tetradec-2-enoyl-CoA | cytosol | 1.3.99.3 | WP_013539298.1 or WP_013539340.1 or WP_013539341.1 or WP_013539868.1 or WP_013540041.1 or WP_013540689.1 or WP_013541590.1 | -
3-cis-2-trans-enoyl-CoA isomerase | Tetradecenoyl-CoA (n-C14:1CoA) ⇌ Trans-Tetradec-2-enoyl-CoA | cytosol | 5.3.3.8 | WP_013538516.1 or WP_013540562.1 or WP_013542306.1 or WP_013543585.1 or WP_013543974.1 | -
3-hydroxyacyl-CoA dehydratase (3-hydroxytetradecanoyl-CoA) | (S)-3-Hydroxytetradecanoyl-CoA ⇌ H2O + Trans-Tetradec-2-enoyl-CoA | cytosol | 4.2.1.74 | WP_013538516.1 or WP_013538578.1 or WP_013540562.1 or WP_013542306.1 or WP_013543611.1 or WP_013543974.1 | -
Acyl-CoA dehydrogenase (octadecanoyl-CoA) | FAD + Stearoyl-CoA (n-C18:0CoA) ⇌ FADH2 + Trans-Octadec-2-enoyl-CoA | cytosol | - | WP_013539298.1 or WP_013539340.1 or WP_013539341.1 or WP_013539868.1 or WP_013540041.1 or WP_013540689.1 or WP_013541590.1 | -
3-cis-2-trans-enoyl-CoA isomerase | Octadecenoyl-CoA (n-C18:1CoA) ⇌ Trans-Octadec-2-enoyl-CoA | cytosol | 5.3.3.8 | WP_013538516.1 or WP_013540562.1 or WP_013542306.1 or WP_013543585.1 or WP_013543974.1 | -
3-hydroxyacyl-CoA dehydratase (3-hydroxyoctadecanoyl-CoA) | (S)-3-Hydroxyoctadecanoyl-CoA ⇌ H2O + Trans-Octadec-2-enoyl-CoA | cytosol | 4.2.1.134 | WP_013538516.1 or WP_013538578.1 or WP_013540562.1 or WP_013542306.1 or WP_013543974.1 | -
3-cis-2-trans-enoyl-CoA isomerase | Hexadecenoyl-CoA (n-C16:1CoA) ⇌ Trans-Hexadec-2-enoyl-CoA | cytosol | 5.3.3.8 | WP_013538516.1 or WP_013540562.1 or WP_013542306.1 or WP_013543585.1 or WP_013543974.1 | -
Acyl-CoA dehydrogenase (hexadecanoyl-CoA) | FAD + Palmitoyl-CoA (n-C16:0CoA) ⇌ FADH2 + Trans-Hexadec-2-enoyl-CoA | cytosol | 1.3.99.3 | WP_013539298.1 or WP_013539340.1 or WP_013539341.1 or WP_013539868.1 or WP_013540041.1 or WP_013540689.1 or WP_013541590.1 | -
3-hydroxyacyl-CoA dehydratase (3-hydroxyhexadecanoyl-CoA) | (S)-3-Hydroxyhexadecanoyl-CoA ⇌ H2O + Trans-Hexadec-2-enoyl-CoA | cytosol | 4.2.1.74 | WP_013538516.1 or WP_013538578.1 or WP_013540562.1 or WP_013542306.1 or WP_013543611.1 or WP_013543974.1 | -
Acetyl-CoA C-acetyltransferase | 2 Acetyl-CoA ⇌ Acetoacetyl-CoA + CoA | cytosol | 2.3.1.9 | WP_013539196.1 or WP_013539302.1 or WP_013539342.1 or WP_013540101.1 or WP_013540552.1 or WP_013540591.1 or WP_013542271.1 or WP_013543503.1 | -
3-hydroxyacyl-CoA dehydrogenase (acetoacetyl-CoA) | Acetoacetyl-CoA + H+ + NADH ⇌ (S)-3-Hydroxybutanoyl-CoA + NAD+ | cytosol | 1.1.1.35 | WP_013538578.1 or WP_013540091.1 or WP_013543973.1 | -
3-hydroxyacyl-CoA dehydrogenase (acetoacetyl-CoA) | (S)-3-Hydroxybutanoyl-CoA + NAD+ → Acetoacetyl-CoA + H+ + NADH | cytosol | 1.1.1.35 | WP_013538578.1 or WP_013540388.1 or WP_013541600.1 or WP_013543585.1 | -
3-ketoacyl-CoA thiolase | Acetoacetyl-CoA + CoA → 2 Acetyl-CoA | cytosol | 2.3.1.9 | WP_013540591.1 or WP_013543625.1 or WP_013543731.1 | -
Acetyl-CoA C-acyltransferase (butanoyl-CoA) (r) | Acetyl-CoA + Butanoyl-CoA ⇌ 3-Oxohexanoyl-CoA + CoA | cytosol | 2.3.1.9 | WP_013539302.1 or WP_013540552.1 or WP_013540591.1 | -
3-hydroxyacyl-CoA dehydrogenase (3-oxohexanoyl-CoA) | 3-Oxohexanoyl-CoA + H+ + NADH ⇌ (S)-3-Hydroxyhexanoyl-CoA + NAD+ | cytosol | 1.1.1.35 | WP_013538578.1 or WP_013539300.1 or WP_013540091.1 or WP_013543973.1 | -
3-hydroxyacyl-CoA dehydrogenase (3-oxohexanoyl-CoA) | (S)-3-Hydroxyhexanoyl-CoA + NAD+ → 3-Oxohexanoyl-CoA + H+ + NADH | cytosol | 1.1.1.35 | WP_013538578.1 or WP_013540388.1 or WP_013543585.1 | -
Acetyl-CoA C-acyltransferase (hexanoyl-CoA) (r) | Acetyl-CoA + Hexanoyl-CoA (n-C6:0CoA) ⇌ 3-Oxooctanoyl-CoA + CoA | cytosol | 2.3.1.9 | WP_013539302.1 or WP_013540552.1 or WP_013540591.1 | -
3-hydroxyacyl-CoA dehydrogenase (3-oxooctanoyl-CoA) | 3-Oxooctanoyl-CoA + H+ + NADH ⇌ (S)-3-Hydroxyoctanoyl-CoA + NAD+ | cytosol | 1.1.1.35 | WP_013538578.1 or WP_013539300.1 or WP_013540091.1 or WP_013543973.1 | -
3-hydroxyacyl-CoA dehydrogenase (3-oxooctanoyl-CoA) | (S)-3-Hydroxyoctanoyl-CoA + NAD+ → 3-Oxooctanoyl-CoA + H+ + NADH | cytosol | 1.1.1.35 | WP_013538578.1 or WP_013540388.1 or WP_013543585.1 | -
Acetyl-CoA C-acyltransferase (octanoyl-CoA) (r) | Acetyl-CoA + Octanoyl-CoA (n-C8:0CoA) ⇌ 3-Oxodecanoyl-CoA + CoA | cytosol | 2.3.1.9 | WP_013539302.1 or WP_013540552.1 or WP_013540591.1 | -
3-hydroxyacyl-CoA dehydrogenase (3-oxodecanoyl-CoA) | 3-Oxodecanoyl-CoA + H+ + NADH ⇌ (S)-3-Hydroxydecanoyl-CoA + NAD+ | cytosol | 1.1.1.35 | WP_013538578.1 or WP_013539300.1 or WP_013540091.1 or WP_013543973.1 | -
3-hydroxyacyl-CoA dehydratase (3-hydroxydecanoyl-CoA) | (S)-3-Hydroxydecanoyl-CoA ⇌ Trans-Dec-2-enoyl-CoA + H2O | cytosol | 4.2.1.74 | WP_013538516.1 or WP_013538578.1 or WP_013540562.1 or WP_013542306.1 or WP_013543611.1 or WP_013543974.1 | -
Acyl-CoA dehydrogenase (decanoyl-CoA) | Decanoyl-CoA (n-C10:0CoA) + FAD ⇌ Trans-Dec-2-enoyl-CoA + FADH2 | cytosol | 1.3.99.3 | WP_013539298.1 or WP_013539340.1 or WP_013539341.1 or WP_013539868.1 or WP_013540041.1 or WP_013540689.1 or WP_013541590.1 | -
3-hydroxyacyl-CoA dehydrogenase (3-oxodecanoyl-CoA) | (S)-3-Hydroxydecanoyl-CoA + NAD+ → 3-Oxodecanoyl-CoA + H+ + NADH | cytosol | 1.1.1.35 | WP_013538578.1 or WP_013540388.1 or WP_013543585.1 | -
Acetyl-CoA C-acyltransferase (dodecanoyl-CoA) (r) | Acetyl-CoA + Dodecanoyl-CoA (n-C12:0CoA) ⇌ 3-Oxotetradecanoyl-CoA + CoA | cytosol | 2.3.1.9 | WP_013539302.1 or WP_013540552.1 or WP_013540591.1 | -
3-hydroxyacyl-CoA dehydrogenase (3-oxotetradecanoyl-CoA) | 3-Oxotetradecanoyl-CoA + H+ + NADH ⇌ (S)-3-Hydroxytetradecanoyl-CoA + NAD+ | cytosol | 1.1.1.35 | WP_013538578.1 or WP_013539300.1 or WP_013540091.1 or WP_013543973.1 | -
3-hydroxyacyl-CoA dehydrogenase (3-oxotetradecanoyl-CoA) | (S)-3-Hydroxytetradecanoyl-CoA + NAD+ → 3-Oxotetradecanoyl-CoA + H+ + NADH | cytosol | 1.1.1.35 | WP_013538578.1 or WP_013540388.1 or WP_013543585.1 | -
Acetyl-CoA C-acyltransferase (tetradecanoyl-CoA) (r) | Acetyl-CoA + Tetradecanoyl-CoA (n-C14:0CoA) ⇌ 3-Oxohexadecanoyl-CoA + CoA | cytosol | 2.3.1.9 | WP_013539302.1 or WP_013540552.1 or WP_013540591.1 | -
3-hydroxyacyl-CoA dehydrogenase (3-oxohexadecanoyl-CoA) | 3-Oxohexadecanoyl-CoA + H+ + NADH ⇌ (S)-3-Hydroxyhexadecanoyl-CoA + NAD+ | cytosol | 1.1.1.35 | WP_013538578.1 or WP_013539300.1 or WP_013540091.1 or WP_013543973.1 | -
3-hydroxyacyl-CoA dehydrogenase (3-oxohexadecanoyl-CoA) | (S)-3-Hydroxyhexadecanoyl-CoA + NAD+ → 3-Oxohexadecanoyl-CoA + H+ + NADH | cytosol | 1.1.1.35 | WP_013538578.1 or WP_013540388.1 or WP_013543585.1 | -
Acetyl-CoA acyltransferase (hexadecanoyl-CoA), (r) | 3-Oxooctadecanoyl-CoA + CoA ⇌ Acetyl-CoA + Palmitoyl-CoA (n-C16:0CoA) | cytosol | - | WP_013540552.1 or WP_013540591.1 | -
Acetyl-CoA carboxylase | Acetyl-CoA + ATP + Bicarbonate → ADP + H+ + Malonyl-CoA + Phosphate | cytosol | 6.4.1.2 | WP_013539469.1 and WP_013539470.1 and WP_013540010.1 and WP_013541914.1 | -
Malonyl-CoA-ACP transacylase | Acyl carrier protein + Malonyl-CoA ⇌ CoA + Malonyl-[acyl-carrier protein] | cytosol | 2.3.1.86 | WP_013539984.1 or (WP_007830471.1 and WP_013539984.1) | -
Fatty acid biosynthesis (n-C12:0) | Acetoacetyl-ACP + 14 H+ + 4 Malonyl-[acyl-carrier protein] + 10 NADPH → 4 Acyl carrier protein + 4 CO2 + Dodecanoyl-ACP (n-C12:0ACP) + 5 H2O + 10 NADP+ | cytosol | - | WP_013539986.1 and WP_013541261.1 and WP_013541729.1 and WP_041942815.1 | -
Acetyl-CoA ACP transacylase | Acyl carrier protein + Acetyl-CoA ⇌ Acetyl-ACP + CoA | cytosol | 2.3.1.86 | WP_013539983.1 or WP_013539986.1 or WP_013540678.1 or (WP_007830471.1 and WP_013539983.1) | -
Beta-ketoacyl-ACP synthase | Acetyl-ACP + H+ + Malonyl-[acyl-carrier protein] → Acyl carrier protein + Acetoacetyl-ACP + CO2 | cytosol | 2.3.1.86 | WP_013539983.1 or WP_013539986.1 or WP_013540678.1 or WP_041943155.1 | -
Fatty acid biosynthesis (n-C14:0) | Acetoacetyl-ACP + 17 H+ + 5 Malonyl-[acyl-carrier protein] + 12 NADPH → 5 Acyl carrier protein + 5 CO2 + 6 H2O + Myristoyl-ACP (n-C14:0ACP) + 12 NADP+ | cytosol | - | WP_013539986.1 and WP_013541261.1 and WP_013541729.1 and WP_041942815.1 | -
Fatty acid biosynthesis (n-C16:0) | Acetoacetyl-ACP + 20 H+ + 6 Malonyl-[acyl-carrier protein] + 14 NADPH → 6 Acyl carrier protein + 6 CO2 + 7 H2O + 14 NADP+ + Palmitoyl-ACP (n-C16:0ACP) | cytosol | - | WP_013539986.1 and WP_013541261.1 and WP_013541729.1 and WP_041942815.1 | -
3-hydroxy-myristoyl-ACP synthesis | Dodecanoyl-ACP (n-C12:0ACP) + 2 H+ + Malonyl-[acyl-carrier protein] + NADPH → (R)-3-Hydroxytetradecanoyl-[acyl-carrier protein] + Acyl carrier protein + CO2 + NADP+ | cytosol | - | WP_013539986.1 and WP_041942815.1 | -
Beta-ketoacyl-ACP synthase (2) | Acetyl-CoA + H+ + Malonyl-[acyl-carrier protein] → Acetoacetyl-ACP + CO2 + CoA | cytosol | 2.3.1.180 | WP_013539983.1 or WP_013539986.1 or WP_013540678.1 | -
Malonyl-ACP decarboxylase | H+ + Malonyl-[acyl-carrier protein] → Acetyl-ACP + CO2 | cytosol | 4.1.1.87 | WP_013539983.1 or WP_013539986.1 or WP_013540571.1 or WP_013540678.1 | -
Acetyl-CoA C-acyltransferase (decanoyl-CoA) (r) | 3-Oxododecanoyl-CoA + CoA → Acetyl-CoA + Decanoyl-CoA (n-C10:0CoA) | cytosol | 2.3.1.9 | WP_013539302.1 or WP_013540552.1 or WP_013540591.1 | -
CDP-Diacylglycerol pyrophostatase (Ecoli) | H2O + 0.02 CDPdiacylglycerol (E coli) → CMP + 2 H+ + 0.02 Phosphatidate (E.coli) | cytosol | - | - | -
CDP-Diacylglycerol synthetase (Ecoli) | CTP + H+ + 0.02 Phosphatidate (E.coli) ⇌ Diphosphate + 0.02 CDPdiacylglycerol (E coli) | cytosol | - | WP_013541735.1 | -
3-hydroxyacyl-CoA dehydrogenase (3-oxododecanoyl-CoA) | 3-Oxododecanoyl-CoA + H+ + NADH ⇌ (S)-3-Hydroxydodecanoyl-CoA + NAD+ | cytosol | 1.1.1.35 | WP_013538578.1 or WP_013539300.1 or WP_013540091.1 or WP_013543973.1 | -
3-hydroxyacyl-CoA dehydrogenase (3-oxododecanoyl-CoA) | (S)-3-Hydroxydodecanoyl-CoA + NAD+ → 3-Oxododecanoyl-CoA + H+ + NADH | cytosol | 1.1.1.35 | WP_013538578.1 or WP_013540388.1 or WP_013543585.1 | -
3-hydroxyacyl-CoA dehydrogenase (3-oxooctadecanoyl-CoA), peroxisomal | 3-Oxooctadecanoyl-CoA + H+ + NADH ⇌ (S)-3-Hydroxyoctadecanoyl-CoA + NAD+ | cytosol | 1.1.1.35 | WP_013538578.1 or WP_013540091.1 or WP_013543973.1 | -
3-hydroxyacyl-CoA dehydrogenase (3-oxooctadecanoyl-CoA) | (S)-3-Hydroxyoctadecanoyl-CoA + NAD+ → 3-Oxooctadecanoyl-CoA + H+ + NADH | cytosol | 1.1.1.35 | WP_013538578.1 or WP_013543585.1 | -

Genes: WP_013539196.1, WP_013539302.1, WP_013539342.1, WP_013540101.1, WP_013540552.1, WP_013540591.1, WP_013542271.1, WP_013543503.1, WP_013539469.1, WP_013539470.1, WP_013540010.1, WP_013541914.1, WP_013539298.1, WP_013539340.1, WP_013539341.1, WP_013539868.1, WP_013540041.1, WP_013540689.1, WP_013541590.1, WP_013543729.1, WP_013539983.1, WP_013539986.1, WP_013540678.1, WP_007830471.1, WP_013541261.1, WP_013541729.1, WP_041942815.1, WP_013538516.1, WP_013540562.1, WP_013542306.1, WP_013543585.1, WP_013543974.1, WP_013541735.1, WP_013538578.1, WP_013541600.1, WP_013543611.1, WP_013540091.1, WP_013543973.1, WP_013540388.1, WP_013539300.1, WP_041943155.1, WP_013543625.1, WP_013543731.1, WP_013540571.1, WP_013539984.1

Subsystem: Membrane Lipid Metabolism